Path2Models BMID000000140362: Reactions with no subsystem (part 6 of 12)
Organism: Rhodococcus sp. (strain RHA1)
1187 reactions and 1721 genes.

443. MNXR64059_i, EC 1.1.1.100
   H(+) + a cis,cis-delta19,37-3-oxo-C56:2-[acp] + NADPH <-> a cis,cis-delta19,37-3-hydroxy-C56:2-[acp] + NADP(+)  (intracellular)
   Genes: MetaCyc_GJJ1_8923_MONOMER or MetaCyc_GJJ1_7493_MONOMER or MetaCyc_GJJ1_7782_MONOMER or MetaCyc_GJJ1_242_MONOMER or MetaCyc_GJJ1_2332_MONOMER or MetaCyc_GJJ1_3838_MONOMER or MetaCyc_GJJ1_4661_MONOMER or MetaCyc_GJJ1_4769_MONOMER or MetaCyc_GJJ1_8910_MONOMER or MetaCyc_GJJ1_9049_MONOMER or MetaCyc_GJJ1_9067_MONOMER or MetaCyc_GJJ1_7727_MONOMER or MetaCyc_GJJ1_7748_MONOMER or MetaCyc_GJJ1_7787_MONOMER or MetaCyc_GJJ1_7910_MONOMER or MetaCyc_GJJ1_294_MONOMER or MetaCyc_GJJ1_370_MONOMER or MetaCyc_GJJ1_404_MONOMER or MetaCyc_GJJ1_1402_MONOMER or MetaCyc_GJJ1_1496_MONOMER or MetaCyc_GJJ1_1500_MONOMER or MetaCyc_GJJ1_1502_MONOMER or MetaCyc_GJJ1_1620_MONOMER or MetaCyc_GJJ1_2338_MONOMER or MetaCyc_GJJ1_2342_MONOMER or MetaCyc_GJJ1_2476_MONOMER or MetaCyc_GJJ1_2693_MONOMER or MetaCyc_GJJ1_2722_MONOMER or MetaCyc_GJJ1_2724_MONOMER or MetaCyc_GJJ1_2733_MONOMER or MetaCyc_GJJ1_2735_MONOMER or MetaCyc_GJJ1_2842_MONOMER or MetaCyc_GJJ1_3005_MONOMER or MetaCyc_GJJ1_3025_MONOMER or MetaCyc_GJJ1_3210_MONOMER or MetaCyc_GJJ1_3211_MONOMER or MetaCyc_GJJ1_3975_MONOMER or MetaCyc_GJJ1_4584_MONOMER or MetaCyc_GJJ1_4651_MONOMER or MetaCyc_GJJ1_4692_MONOMER or MetaCyc_GJJ1_4752_MONOMER or MetaCyc_GJJ1_4897_MONOMER or MetaCyc_GJJ1_5196_MONOMER or MetaCyc_GJJ1_5291_MONOMER or MetaCyc_GJJ1_5391_MONOMER or MetaCyc_GJJ1_5410_MONOMER or MetaCyc_GJJ1_5787_MONOMER or MetaCyc_GJJ1_5806_MONOMER or MetaCyc_GJJ1_6634_MONOMER or MetaCyc_GJJ1_6988_MONOMER or MetaCyc_GJJ1_7209_MONOMER

444. MNXR64065_i, EC 1.1.1.100
   H(+) + a cis,cis-delta15,27-3-oxo-C46:2-[acp] + NADPH <-> a cis,cis-delta15,27-3-hydroxyC46:2-[acp] + NADP(+)  (intracellular)
   Genes: MetaCyc_GJJ1_8923_MONOMER or MetaCyc_GJJ1_7493_MONOMER or MetaCyc_GJJ1_7782_MONOMER or MetaCyc_GJJ1_242_MONOMER or MetaCyc_GJJ1_2332_MONOMER or MetaCyc_GJJ1_3838_MONOMER or MetaCyc_GJJ1_4661_MONOMER or MetaCyc_GJJ1_4769_MONOMER or MetaCyc_GJJ1_8910_MONOMER or MetaCyc_GJJ1_9049_MONOMER or MetaCyc_GJJ1_9067_MONOMER or MetaCyc_GJJ1_7727_MONOMER or MetaCyc_GJJ1_7748_MONOMER or MetaCyc_GJJ1_7787_MONOMER or MetaCyc_GJJ1_7910_MONOMER or MetaCyc_GJJ1_294_MONOMER or MetaCyc_GJJ1_370_MONOMER or MetaCyc_GJJ1_404_MONOMER or MetaCyc_GJJ1_1402_MONOMER or MetaCyc_GJJ1_1496_MONOMER or MetaCyc_GJJ1_1500_MONOMER or MetaCyc_GJJ1_1502_MONOMER or MetaCyc_GJJ1_1620_MONOMER or MetaCyc_GJJ1_2338_MONOMER or MetaCyc_GJJ1_2342_MONOMER or MetaCyc_GJJ1_2476_MONOMER or MetaCyc_GJJ1_2693_MONOMER or MetaCyc_GJJ1_2722_MONOMER or MetaCyc_GJJ1_2724_MONOMER or MetaCyc_GJJ1_2733_MONOMER or MetaCyc_GJJ1_2735_MONOMER or MetaCyc_GJJ1_2842_MONOMER or MetaCyc_GJJ1_3005_MONOMER or MetaCyc_GJJ1_3025_MONOMER or MetaCyc_GJJ1_3210_MONOMER or MetaCyc_GJJ1_3211_MONOMER or MetaCyc_GJJ1_3975_MONOMER or MetaCyc_GJJ1_4584_MONOMER or MetaCyc_GJJ1_4651_MONOMER or MetaCyc_GJJ1_4692_MONOMER or MetaCyc_GJJ1_4752_MONOMER or MetaCyc_GJJ1_4897_MONOMER or MetaCyc_GJJ1_5196_MONOMER or MetaCyc_GJJ1_5291_MONOMER or MetaCyc_GJJ1_5391_MONOMER or MetaCyc_GJJ1_5410_MONOMER or MetaCyc_GJJ1_5787_MONOMER or MetaCyc_GJJ1_5806_MONOMER or MetaCyc_GJJ1_6634_MONOMER or MetaCyc_GJJ1_6988_MONOMER or MetaCyc_GJJ1_7209_MONOMER

445. MNXR64052_i, EC 1.1.1.100
   H(+) + a cis-delta7-3-oxo-C26:1-[acp] + NADPH <-> a cis-delta7-3-hydroxyC26:1-[acp] + NADP(+)  (intracellular)
   Genes: MetaCyc_GJJ1_8923_MONOMER or MetaCyc_GJJ1_7493_MONOMER or MetaCyc_GJJ1_7782_MONOMER or MetaCyc_GJJ1_242_MONOMER or MetaCyc_GJJ1_2332_MONOMER or MetaCyc_GJJ1_3838_MONOMER or MetaCyc_GJJ1_4661_MONOMER or MetaCyc_GJJ1_4769_MONOMER

446. MNXR24130_i, EC 1.1.1.100
   H(+) + a 3-oxo-cis-Δ5-dodecenoyl-[acp] + NADPH <-> a 3R-hydroxy cis Δ5-dodecenoyl-[acp] + NADP(+)  (intracellular)
   Genes: MetaCyc_GJJ1_8923_MONOMER or MetaCyc_GJJ1_7493_MONOMER or MetaCyc_GJJ1_7782_MONOMER or MetaCyc_GJJ1_242_MONOMER or MetaCyc_GJJ1_2332_MONOMER or MetaCyc_GJJ1_3838_MONOMER or MetaCyc_GJJ1_4661_MONOMER or MetaCyc_GJJ1_4769_MONOMER or MetaCyc_GJJ1_8910_MONOMER or MetaCyc_GJJ1_9049_MONOMER or MetaCyc_GJJ1_9067_MONOMER or MetaCyc_GJJ1_7727_MONOMER or MetaCyc_GJJ1_7748_MONOMER or MetaCyc_GJJ1_7787_MONOMER or MetaCyc_GJJ1_7910_MONOMER or MetaCyc_GJJ1_294_MONOMER or MetaCyc_GJJ1_370_MONOMER or MetaCyc_GJJ1_404_MONOMER or MetaCyc_GJJ1_1402_MONOMER or MetaCyc_GJJ1_1496_MONOMER or MetaCyc_GJJ1_1500_MONOMER or MetaCyc_GJJ1_1502_MONOMER or MetaCyc_GJJ1_1620_MONOMER or MetaCyc_GJJ1_2338_MONOMER or MetaCyc_GJJ1_2342_MONOMER or MetaCyc_GJJ1_2476_MONOMER or MetaCyc_GJJ1_2693_MONOMER or MetaCyc_GJJ1_2722_MONOMER or MetaCyc_GJJ1_2724_MONOMER or MetaCyc_GJJ1_2733_MONOMER or MetaCyc_GJJ1_2735_MONOMER or MetaCyc_GJJ1_2842_MONOMER or MetaCyc_GJJ1_3005_MONOMER or MetaCyc_GJJ1_3025_MONOMER or MetaCyc_GJJ1_3210_MONOMER or MetaCyc_GJJ1_3211_MONOMER or MetaCyc_GJJ1_3975_MONOMER or MetaCyc_GJJ1_4584_MONOMER or MetaCyc_GJJ1_4651_MONOMER or MetaCyc_GJJ1_4692_MONOMER or MetaCyc_GJJ1_4752_MONOMER or MetaCyc_GJJ1_4897_MONOMER or MetaCyc_GJJ1_5196_MONOMER or MetaCyc_GJJ1_5291_MONOMER or MetaCyc_GJJ1_5391_MONOMER or MetaCyc_GJJ1_5410_MONOMER or MetaCyc_GJJ1_5787_MONOMER or MetaCyc_GJJ1_5806_MONOMER or MetaCyc_GJJ1_6634_MONOMER or MetaCyc_GJJ1_6988_MONOMER or MetaCyc_GJJ1_7209_MONOMER

447. MNXR24131_i, EC 4.2.1.59
   a trans-Δ3-cis-Δ5-dodecenoyl-[acp] + H2O <-> a 3R-hydroxy cis Δ5-dodecenoyl-[acp]  (intracellular)

448. MNXR23868_i, EC 1.1.1.100
   H(+) + NADPH + a 3-oxo-octanoyl-[acp] <-> a (R)-3-hydroxyoctanoyl-[acp] + NADP(+)  (intracellular)
   Genes: MetaCyc_GJJ1_8923_MONOMER or MetaCyc_GJJ1_7493_MONOMER or MetaCyc_GJJ1_7782_MONOMER or MetaCyc_GJJ1_242_MONOMER or MetaCyc_GJJ1_2332_MONOMER or MetaCyc_GJJ1_3838_MONOMER or MetaCyc_GJJ1_4661_MONOMER or MetaCyc_GJJ1_4769_MONOMER

449. MNXR20007_i, EC 4.2.1.59
   H2O + a trans oct-2-enoyl-[acp] <-> a (R)-3-hydroxyoctanoyl-[acp]  (intracellular)

450. MNXR64037_i, EC 1.1.1.100
   H(+) + a cis,cis-delta9,21-3-oxo-C40:2-[acp] + NADPH <-> a cis,cis-delta9,21-3-hydroxyC40:2-[acp] + NADP(+)  (intracellular)
   Genes: MetaCyc_GJJ1_8923_MONOMER or MetaCyc_GJJ1_7493_MONOMER or MetaCyc_GJJ1_7782_MONOMER or MetaCyc_GJJ1_242_MONOMER or MetaCyc_GJJ1_2332_MONOMER or MetaCyc_GJJ1_3838_MONOMER or MetaCyc_GJJ1_4661_MONOMER or MetaCyc_GJJ1_4769_MONOMER or MetaCyc_GJJ1_8910_MONOMER or MetaCyc_GJJ1_9049_MONOMER or MetaCyc_GJJ1_9067_MONOMER or MetaCyc_GJJ1_7727_MONOMER or MetaCyc_GJJ1_7748_MONOMER or MetaCyc_GJJ1_7787_MONOMER or MetaCyc_GJJ1_7910_MONOMER or MetaCyc_GJJ1_294_MONOMER or MetaCyc_GJJ1_370_MONOMER or MetaCyc_GJJ1_404_MONOMER or MetaCyc_GJJ1_1402_MONOMER or MetaCyc_GJJ1_1496_MONOMER or MetaCyc_GJJ1_1500_MONOMER or MetaCyc_GJJ1_1502_MONOMER or MetaCyc_GJJ1_1620_MONOMER or MetaCyc_GJJ1_2338_MONOMER or MetaCyc_GJJ1_2342_MONOMER or MetaCyc_GJJ1_2476_MONOMER or MetaCyc_GJJ1_2693_MONOMER or MetaCyc_GJJ1_2722_MONOMER or MetaCyc_GJJ1_2724_MONOMER or MetaCyc_GJJ1_2733_MONOMER or MetaCyc_GJJ1_2735_MONOMER or MetaCyc_GJJ1_2842_MONOMER or MetaCyc_GJJ1_3005_MONOMER or MetaCyc_GJJ1_3025_MONOMER or MetaCyc_GJJ1_3210_MONOMER or MetaCyc_GJJ1_3211_MONOMER or MetaCyc_GJJ1_3975_MONOMER or MetaCyc_GJJ1_4584_MONOMER or MetaCyc_GJJ1_4651_MONOMER or MetaCyc_GJJ1_4692_MONOMER or MetaCyc_GJJ1_4752_MONOMER or MetaCyc_GJJ1_4897_MONOMER or MetaCyc_GJJ1_5196_MONOMER or MetaCyc_GJJ1_5291_MONOMER or MetaCyc_GJJ1_5391_MONOMER or MetaCyc_GJJ1_5410_MONOMER or MetaCyc_GJJ1_5787_MONOMER or MetaCyc_GJJ1_5806_MONOMER or MetaCyc_GJJ1_6634_MONOMER or MetaCyc_GJJ1_6988_MONOMER or MetaCyc_GJJ1_7209_MONOMER

451. MNXR23871_i, EC 1.1.1.100
   H(+) + NADPH + a 3-oxo-decanoyl-[acp] <-> NADP(+) + an (R)-3-hydroxydecanoyl-[acp]  (intracellular)
   Genes: MetaCyc_GJJ1_8923_MONOMER or MetaCyc_GJJ1_7493_MONOMER or MetaCyc_GJJ1_7782_MONOMER or MetaCyc_GJJ1_242_MONOMER or MetaCyc_GJJ1_2332_MONOMER or MetaCyc_GJJ1_3838_MONOMER or MetaCyc_GJJ1_4661_MONOMER or MetaCyc_GJJ1_4769_MONOMER

452. MNXR20342_i, EC 4.2.1.59
   H2O + a trans-Δ2-decenoyl-[acp] <-> an (R)-3-hydroxydecanoyl-[acp]  (intracellular)
   Genes: MetaCyc_GJJ1_9055_MONOMER or MetaCyc_GJJ1_947_MONOMER or MetaCyc_GJJ1_1425_MONOMER or MetaCyc_GJJ1_1584_MONOMER or MetaCyc_GJJ1_2304_MONOMER or MetaCyc_GJJ1_2516_MONOMER or MetaCyc_GJJ1_2648_MONOMER or MetaCyc_GJJ1_2779_MONOMER or MetaCyc_GJJ1_3944_MONOMER or MetaCyc_GJJ1_3959_MONOMER or MetaCyc_GJJ1_3963_MONOMER or MetaCyc_GJJ1_4061_MONOMER or MetaCyc_GJJ1_4672_MONOMER or MetaCyc_GJJ1_4686_MONOMER or MetaCyc_GJJ1_4688_MONOMER or MetaCyc_GJJ1_5506_MONOMER or MetaCyc_GJJ1_5690_MONOMER or MetaCyc_GJJ1_5819_MONOMER or MetaCyc_GJJ1_5951_MONOMER or MetaCyc_GJJ1_5964_MONOMER or MetaCyc_GJJ1_6085_MONOMER or MetaCyc_GJJ1_6116_MONOMER or MetaCyc_GJJ1_6395_MONOMER

453. MNXR64025_i, EC 1.1.1.100
   H(+) + a cis,cis-delta17,35-3-oxo-C54:2-[acp] + NADPH <-> a cis,cis-delta17,35-3-hydroxyC54:2-[acp] + NADP(+)  (intracellular)
   Genes: MetaCyc_GJJ1_8923_MONOMER or MetaCyc_GJJ1_7493_MONOMER or MetaCyc_GJJ1_7782_MONOMER or MetaCyc_GJJ1_242_MONOMER or MetaCyc_GJJ1_2332_MONOMER or MetaCyc_GJJ1_3838_MONOMER or MetaCyc_GJJ1_4661_MONOMER or MetaCyc_GJJ1_4769_MONOMER or MetaCyc_GJJ1_8910_MONOMER or MetaCyc_GJJ1_9049_MONOMER or MetaCyc_GJJ1_9067_MONOMER or MetaCyc_GJJ1_7727_MONOMER or MetaCyc_GJJ1_7748_MONOMER or MetaCyc_GJJ1_7787_MONOMER or MetaCyc_GJJ1_7910_MONOMER or MetaCyc_GJJ1_294_MONOMER or MetaCyc_GJJ1_370_MONOMER or MetaCyc_GJJ1_404_MONOMER or MetaCyc_GJJ1_1402_MONOMER or MetaCyc_GJJ1_1496_MONOMER or MetaCyc_GJJ1_1500_MONOMER or MetaCyc_GJJ1_1502_MONOMER or MetaCyc_GJJ1_1620_MONOMER or MetaCyc_GJJ1_2338_MONOMER or MetaCyc_GJJ1_2342_MONOMER or MetaCyc_GJJ1_2476_MONOMER or MetaCyc_GJJ1_2693_MONOMER or MetaCyc_GJJ1_2722_MONOMER or MetaCyc_GJJ1_2724_MONOMER or MetaCyc_GJJ1_2733_MONOMER or MetaCyc_GJJ1_2735_MONOMER or MetaCyc_GJJ1_2842_MONOMER or MetaCyc_GJJ1_3005_MONOMER or MetaCyc_GJJ1_3025_MONOMER or MetaCyc_GJJ1_3210_MONOMER or MetaCyc_GJJ1_3211_MONOMER or MetaCyc_GJJ1_3975_MONOMER or MetaCyc_GJJ1_4584_MONOMER or MetaCyc_GJJ1_4651_MONOMER or MetaCyc_GJJ1_4692_MONOMER or MetaCyc_GJJ1_4752_MONOMER or MetaCyc_GJJ1_4897_MONOMER or MetaCyc_GJJ1_5196_MONOMER or MetaCyc_GJJ1_5291_MONOMER or MetaCyc_GJJ1_5391_MONOMER or MetaCyc_GJJ1_5410_MONOMER or MetaCyc_GJJ1_5787_MONOMER or MetaCyc_GJJ1_5806_MONOMER or MetaCyc_GJJ1_6634_MONOMER or MetaCyc_GJJ1_6988_MONOMER or MetaCyc_GJJ1_7209_MONOMER

454. MNXR64058_i, EC 1.1.1.100
   H(+) + a cis,cis-delta5,17-3-oxo-C36:2-[acp] + NADPH <-> a cis,cis-delta5,17-3-hydroxyC36:2[acp] + NADP(+)  (intracellular)
   Genes: MetaCyc_GJJ1_8923_MONOMER or MetaCyc_GJJ1_7493_MONOMER or MetaCyc_GJJ1_7782_MONOMER or MetaCyc_GJJ1_242_MONOMER or MetaCyc_GJJ1_2332_MONOMER or MetaCyc_GJJ1_3838_MONOMER or MetaCyc_GJJ1_4661_MONOMER or MetaCyc_GJJ1_4769_MONOMER or MetaCyc_GJJ1_8910_MONOMER or MetaCyc_GJJ1_9049_MONOMER or MetaCyc_GJJ1_9067_MONOMER or MetaCyc_GJJ1_7727_MONOMER or MetaCyc_GJJ1_7748_MONOMER or MetaCyc_GJJ1_7787_MONOMER or MetaCyc_GJJ1_7910_MONOMER or MetaCyc_GJJ1_294_MONOMER or MetaCyc_GJJ1_370_MONOMER or MetaCyc_GJJ1_404_MONOMER or MetaCyc_GJJ1_1402_MONOMER or MetaCyc_GJJ1_1496_MONOMER or MetaCyc_GJJ1_1500_MONOMER or MetaCyc_GJJ1_1502_MONOMER or MetaCyc_GJJ1_1620_MONOMER or MetaCyc_GJJ1_2338_MONOMER or MetaCyc_GJJ1_2342_MONOMER or MetaCyc_GJJ1_2476_MONOMER or MetaCyc_GJJ1_2693_MONOMER or MetaCyc_GJJ1_2722_MONOMER or MetaCyc_GJJ1_2724_MONOMER or MetaCyc_GJJ1_2733_MONOMER or MetaCyc_GJJ1_2735_MONOMER or MetaCyc_GJJ1_2842_MONOMER or MetaCyc_GJJ1_3005_MONOMER or MetaCyc_GJJ1_3025_MONOMER or MetaCyc_GJJ1_3210_MONOMER or MetaCyc_GJJ1_3211_MONOMER or MetaCyc_GJJ1_3975_MONOMER or MetaCyc_GJJ1_4584_MONOMER or MetaCyc_GJJ1_4651_MONOMER or MetaCyc_GJJ1_4692_MONOMER or MetaCyc_GJJ1_4752_MONOMER or MetaCyc_GJJ1_4897_MONOMER or MetaCyc_GJJ1_5196_MONOMER or MetaCyc_GJJ1_5291_MONOMER or MetaCyc_GJJ1_5391_MONOMER or MetaCyc_GJJ1_5410_MONOMER or MetaCyc_GJJ1_5787_MONOMER or MetaCyc_GJJ1_5806_MONOMER or MetaCyc_GJJ1_6634_MONOMER or MetaCyc_GJJ1_6988_MONOMER or MetaCyc_GJJ1_7209_MONOMER

455. MNXR23874_i, EC 1.1.1.100
   H(+) + NADPH + a 3-oxo-dodecanoyl-[acp] <-> a (R)-3-hydroxydodecanoyl-[acp] + NADP(+)  (intracellular)
   Genes: MetaCyc_GJJ1_8923_MONOMER or MetaCyc_GJJ1_7493_MONOMER or MetaCyc_GJJ1_7782_MONOMER or MetaCyc_GJJ1_242_MONOMER or MetaCyc_GJJ1_2332_MONOMER or MetaCyc_GJJ1_3838_MONOMER or MetaCyc_GJJ1_4661_MONOMER or MetaCyc_GJJ1_4769_MONOMER

456. MNXR23875_i, EC 4.2.1.59
   H2O + a trans dodec-2-enoyl-[acp] <-> a (R)-3-hydroxydodecanoyl-[acp]  (intracellular)

457. MNXR64075_i, EC 1.1.1.100
   H(+) + a cis,cis-delta11,23-3-oxo-C42:2-[acp] + NADPH <-> a cis,cis-delta11,23-3-hydroxyC42:2-[acp] + NADP(+)  (intracellular)
   Genes: MetaCyc_GJJ1_8923_MONOMER or MetaCyc_GJJ1_7493_MONOMER or MetaCyc_GJJ1_7782_MONOMER or MetaCyc_GJJ1_242_MONOMER or MetaCyc_GJJ1_2332_MONOMER or MetaCyc_GJJ1_3838_MONOMER or MetaCyc_GJJ1_4661_MONOMER or MetaCyc_GJJ1_4769_MONOMER or MetaCyc_GJJ1_8910_MONOMER or MetaCyc_GJJ1_9049_MONOMER or MetaCyc_GJJ1_9067_MONOMER or MetaCyc_GJJ1_7727_MONOMER or MetaCyc_GJJ1_7748_MONOMER or MetaCyc_GJJ1_7787_MONOMER or MetaCyc_GJJ1_7910_MONOMER or MetaCyc_GJJ1_294_MONOMER or MetaCyc_GJJ1_370_MONOMER or MetaCyc_GJJ1_404_MONOMER or MetaCyc_GJJ1_1402_MONOMER or MetaCyc_GJJ1_1496_MONOMER or MetaCyc_GJJ1_1500_MONOMER or MetaCyc_GJJ1_1502_MONOMER or MetaCyc_GJJ1_1620_MONOMER or MetaCyc_GJJ1_2338_MONOMER or MetaCyc_GJJ1_2342_MONOMER or MetaCyc_GJJ1_2476_MONOMER or MetaCyc_GJJ1_2693_MONOMER or MetaCyc_GJJ1_2722_MONOMER or MetaCyc_GJJ1_2724_MONOMER or MetaCyc_GJJ1_2733_MONOMER or MetaCyc_GJJ1_2735_MONOMER or MetaCyc_GJJ1_2842_MONOMER or MetaCyc_GJJ1_3005_MONOMER or MetaCyc_GJJ1_3025_MONOMER or MetaCyc_GJJ1_3210_MONOMER or MetaCyc_GJJ1_3211_MONOMER or MetaCyc_GJJ1_3975_MONOMER or MetaCyc_GJJ1_4584_MONOMER or MetaCyc_GJJ1_4651_MONOMER or MetaCyc_GJJ1_4692_MONOMER or MetaCyc_GJJ1_4752_MONOMER or MetaCyc_GJJ1_4897_MONOMER or MetaCyc_GJJ1_5196_MONOMER or MetaCyc_GJJ1_5291_MONOMER or MetaCyc_GJJ1_5391_MONOMER or MetaCyc_GJJ1_5410_MONOMER or MetaCyc_GJJ1_5787_MONOMER or MetaCyc_GJJ1_5806_MONOMER or MetaCyc_GJJ1_6634_MONOMER or MetaCyc_GJJ1_6988_MONOMER or MetaCyc_GJJ1_7209_MONOMER

458. 3beta-Hydroxysteroid:NADP+ oxidoreductase, EC 1.1.1.210
   H(+) + NADPH + 17beta-hydroxy-5alpha-androstan-3-one <-> 5alpha-androstane-3beta,17beta-diol + NADP(+)  (intracellular)
   Genes: MetaCyc_GJJ1_8280_MONOMER

459. NADPH2:quinone oxidoreductase, EC 1.6.5.5
   a quinone + NADPH <-> NADP(+) + semiquinone  (intracellular)
   Genes: MetaCyc_GJJ1_1497_MONOMER or MetaCyc_GJJ1_1508_MONOMER or MetaCyc_GJJ1_8648_MONOMER or MetaCyc_GJJ1_7325_MONOMER or MetaCyc_GJJ1_7716_MONOMER or MetaCyc_GJJ1_7724_MONOMER or MetaCyc_GJJ1_434_MONOMER or MetaCyc_GJJ1_633_MONOMER or MetaCyc_GJJ1_783_MONOMER or MetaCyc_GJJ1_1057_MONOMER or MetaCyc_GJJ1_1509_MONOMER or MetaCyc_GJJ1_1617_MONOMER or MetaCyc_GJJ1_1949_MONOMER or MetaCyc_GJJ1_2337_MONOMER or MetaCyc_GJJ1_3097_MONOMER or MetaCyc_GJJ1_3783_MONOMER or MetaCyc_GJJ1_3946_MONOMER or MetaCyc_GJJ1_4115_MONOMER or MetaCyc_GJJ1_5952_MONOMER or MetaCyc_GJJ1_7184_MONOMER

460. MNXR6719_i, EC 1.1.1.128, 1.1.1.264
   H(+) + NADPH + 5-dehydro-D-gluconate <-> L-idonate + NADP(+)  (intracellular)

461. RXN0-7021
   2-dehydro-L-idonate + NADPH + H(+) <-> L-idonate + NADP(+)  (intracellular)

462. MNXR22990_i, EC 1.3.1.34
   H(+) + NADPH + a trans-2,trans-4-dienoyl-CoA <-> a trans-2-enoyl-CoA + NADP(+)  (intracellular)
   Genes: MetaCyc_GJJ1_1414_MONOMER or MetaCyc_GJJ1_4766_MONOMER or MetaCyc_GJJ1_6071_MONOMER or MetaCyc_GJJ1_6073_MONOMER

463. MNXR22911_i, EC 4.2.1.119
   H2O + a trans-2-enoyl-CoA <-> a (3R)-3-hydroxyacyl-CoA  (intracellular)
   Genes: MetaCyc_GJJ1_8548_MONOMER or MetaCyc_GJJ1_7318_MONOMER or MetaCyc_GJJ1_8149_MONOMER or MetaCyc_GJJ1_8223_MONOMER or MetaCyc_GJJ1_8310_MONOMER or MetaCyc_GJJ1_307_MONOMER or MetaCyc_GJJ1_366_MONOMER or MetaCyc_GJJ1_401_MONOMER or MetaCyc_GJJ1_419_MONOMER or MetaCyc_GJJ1_1504_MONOMER or MetaCyc_GJJ1_1506_MONOMER or MetaCyc_GJJ1_1537_MONOMER or MetaCyc_GJJ1_2284_MONOMER or MetaCyc_GJJ1_2287_MONOMER or MetaCyc_GJJ1_2306_MONOMER or MetaCyc_GJJ1_2667_MONOMER or MetaCyc_GJJ1_2695_MONOMER or MetaCyc_GJJ1_2712_MONOMER or MetaCyc_GJJ1_2862_MONOMER or MetaCyc_GJJ1_2871_MONOMER or MetaCyc_GJJ1_3240_MONOMER or MetaCyc_GJJ1_3608_MONOMER or MetaCyc_GJJ1_3888_MONOMER or MetaCyc_GJJ1_3945_MONOMER or MetaCyc_GJJ1_3947_MONOMER or MetaCyc_GJJ1_5317_MONOMER or MetaCyc_GJJ1_5399_MONOMER or MetaCyc_GJJ1_6022_MONOMER or MetaCyc_GJJ1_6095_MONOMER or MetaCyc_GJJ1_6255_MONOMER or MetaCyc_GJJ1_6510_MONOMER or MetaCyc_GJJ1_7063_MONOMER or MetaCyc_GJJ1_7067_MONOMER

464. MNXR22956_i, EC 4.2.1.17
   a cis-2-enoyl-CoA + H2O <-> a (3R)-3-hydroxyacyl-CoA  (intracellular)
   Genes: MetaCyc_GJJ1_8548_MONOMER or MetaCyc_GJJ1_7318_MONOMER or MetaCyc_GJJ1_8149_MONOMER or MetaCyc_GJJ1_8223_MONOMER or MetaCyc_GJJ1_8310_MONOMER or MetaCyc_GJJ1_366_MONOMER or MetaCyc_GJJ1_401_MONOMER or MetaCyc_GJJ1_419_MONOMER or MetaCyc_GJJ1_1504_MONOMER or MetaCyc_GJJ1_1537_MONOMER or MetaCyc_GJJ1_2284_MONOMER or MetaCyc_GJJ1_2287_MONOMER or MetaCyc_GJJ1_2306_MONOMER or MetaCyc_GJJ1_2667_MONOMER or MetaCyc_GJJ1_2695_MONOMER or MetaCyc_GJJ1_2712_MONOMER or MetaCyc_GJJ1_2862_MONOMER or MetaCyc_GJJ1_3240_MONOMER or MetaCyc_GJJ1_3608_MONOMER or MetaCyc_GJJ1_3888_MONOMER or MetaCyc_GJJ1_3945_MONOMER or MetaCyc_GJJ1_3947_MONOMER or MetaCyc_GJJ1_5317_MONOMER or MetaCyc_GJJ1_5399_MONOMER or MetaCyc_GJJ1_6022_MONOMER or MetaCyc_GJJ1_6255_MONOMER or MetaCyc_GJJ1_6510_MONOMER or MetaCyc_GJJ1_7063_MONOMER or MetaCyc_GJJ1_7067_MONOMER or MetaCyc_GJJ1_9069_MONOMER or MetaCyc_GJJ1_8741_MONOMER or MetaCyc_GJJ1_8745_MONOMER or MetaCyc_GJJ1_8856_MONOMER or MetaCyc_GJJ1_7328_MONOMER or MetaCyc_GJJ1_7423_MONOMER or MetaCyc_GJJ1_85_MONOMER or MetaCyc_GJJ1_1539_MONOMER or MetaCyc_GJJ1_1926_MONOMER or MetaCyc_GJJ1_1934_MONOMER or MetaCyc_GJJ1_2686_MONOMER or MetaCyc_GJJ1_2705_MONOMER or MetaCyc_GJJ1_2858_MONOMER or MetaCyc_GJJ1_2860_MONOMER or MetaCyc_GJJ1_3067_MONOMER or MetaCyc_GJJ1_3954_MONOMER or MetaCyc_GJJ1_4091_MONOMER or MetaCyc_GJJ1_4202_MONOMER or MetaCyc_GJJ1_4246_MONOMER or MetaCyc_GJJ1_4249_MONOMER or MetaCyc_GJJ1_4395_MONOMER or MetaCyc_GJJ1_4591_MONOMER or MetaCyc_GJJ1_4649_MONOMER or MetaCyc_GJJ1_4685_MONOMER or MetaCyc_GJJ1_5030_MONOMER or MetaCyc_GJJ1_5398_MONOMER or MetaCyc_GJJ1_6115_MONOMER or MetaCyc_GJJ1_6450_MONOMER or MetaCyc_GJJ1_6678_MONOMER or MetaCyc_GJJ1_6692_MONOMER or MetaCyc_GJJ1_7068_MONOMER

465. MNXR20609_i, EC 5.1.2.3
   a (3R)-3-hydroxyacyl-CoA <-> a (3S)-3-hydroxyacyl-CoA  (intracellular)
   Genes: MetaCyc_GJJ1_6113_MONOMER

466. MNXR20333_i, EC 4.2.1.17, 4.2.1.74
   H2O + a trans-2-enoyl-CoA <-> a (3S)-3-hydroxyacyl-CoA  (intracellular)
   Genes: MetaCyc_GJJ1_8548_MONOMER or MetaCyc_GJJ1_7318_MONOMER or MetaCyc_GJJ1_8149_MONOMER or MetaCyc_GJJ1_8223_MONOMER or MetaCyc_GJJ1_8310_MONOMER or MetaCyc_GJJ1_366_MONOMER or MetaCyc_GJJ1_401_MONOMER or MetaCyc_GJJ1_419_MONOMER or MetaCyc_GJJ1_1504_MONOMER or MetaCyc_GJJ1_1537_MONOMER or MetaCyc_GJJ1_2284_MONOMER or MetaCyc_GJJ1_2287_MONOMER or MetaCyc_GJJ1_2306_MONOMER or MetaCyc_GJJ1_2667_MONOMER or MetaCyc_GJJ1_2695_MONOMER or MetaCyc_GJJ1_2712_MONOMER or MetaCyc_GJJ1_2862_MONOMER or MetaCyc_GJJ1_3240_MONOMER or MetaCyc_GJJ1_3608_MONOMER or MetaCyc_GJJ1_3888_MONOMER or MetaCyc_GJJ1_3945_MONOMER or MetaCyc_GJJ1_3947_MONOMER or MetaCyc_GJJ1_5317_MONOMER or MetaCyc_GJJ1_5399_MONOMER or MetaCyc_GJJ1_6022_MONOMER or MetaCyc_GJJ1_6255_MONOMER or MetaCyc_GJJ1_6510_MONOMER or MetaCyc_GJJ1_7063_MONOMER or MetaCyc_GJJ1_7067_MONOMER or MetaCyc_GJJ1_9069_MONOMER or MetaCyc_GJJ1_8741_MONOMER or MetaCyc_GJJ1_8745_MONOMER or MetaCyc_GJJ1_8856_MONOMER or MetaCyc_GJJ1_7328_MONOMER or MetaCyc_GJJ1_7423_MONOMER or MetaCyc_GJJ1_85_MONOMER or MetaCyc_GJJ1_1539_MONOMER or MetaCyc_GJJ1_1926_MONOMER or MetaCyc_GJJ1_1934_MONOMER or MetaCyc_GJJ1_2686_MONOMER or MetaCyc_GJJ1_2705_MONOMER or MetaCyc_GJJ1_2858_MONOMER or MetaCyc_GJJ1_2860_MONOMER or MetaCyc_GJJ1_3067_MONOMER or MetaCyc_GJJ1_3954_MONOMER or MetaCyc_GJJ1_4091_MONOMER or MetaCyc_GJJ1_4202_MONOMER or MetaCyc_GJJ1_4246_MONOMER or MetaCyc_GJJ1_4249_MONOMER or MetaCyc_GJJ1_4395_MONOMER or MetaCyc_GJJ1_4591_MONOMER or MetaCyc_GJJ1_4649_MONOMER or MetaCyc_GJJ1_4685_MONOMER or MetaCyc_GJJ1_5030_MONOMER or MetaCyc_GJJ1_5398_MONOMER or MetaCyc_GJJ1_6115_MONOMER or MetaCyc_GJJ1_6450_MONOMER or MetaCyc_GJJ1_6678_MONOMER or MetaCyc_GJJ1_6692_MONOMER or MetaCyc_GJJ1_7068_MONOMER

467. MNXR61444_i, EC 1.1.1.211, 1.1.1.35
   H(+) + NADH(2-) + 3-oxo-fatty acyl-CoA(4-) <-> a (3S)-3-hydroxyacyl-CoA + NAD(+)  (intracellular)
   Genes: MetaCyc_GJJ1_2291_MONOMER or MetaCyc_GJJ1_3768_MONOMER or MetaCyc_GJJ1_8746_MONOMER or MetaCyc_GJJ1_407_MONOMER or MetaCyc_GJJ1_2859_MONOMER or MetaCyc_GJJ1_3389_MONOMER or MetaCyc_GJJ1_3949_MONOMER or MetaCyc_GJJ1_6113_MONOMER or MetaCyc_GJJ1_6849_MONOMER

468. MNXR23953_i, EC 1.3.1.9
   H(+) + NADH(2-) + a trans tetradec-2-enoyl-[acp] <-> a myristoyl-[acp] + NAD(+)  (intracellular)

469. MNXR37885_i, EC 2.3.1.41
   CO(2) + a 3-oxo-palmitoyl-[acp] + holo-[acyl-carrier protein] <-> a myristoyl-[acp] + a malonyl-[acp]  (intracellular)

470. MNXR23880_i, EC 1.3.1.39
   H(+) + NADPH + a trans tetradec-2-enoyl-[acp] <-> NADP(+) + a myristoyl-[acp]  (intracellular)
   Genes: MetaCyc_GJJ1_9055_MONOMER or MetaCyc_GJJ1_947_MONOMER or MetaCyc_GJJ1_1425_MONOMER or MetaCyc_GJJ1_1584_MONOMER or MetaCyc_GJJ1_2304_MONOMER or MetaCyc_GJJ1_2516_MONOMER or MetaCyc_GJJ1_2648_MONOMER or MetaCyc_GJJ1_2779_MONOMER or MetaCyc_GJJ1_3944_MONOMER or MetaCyc_GJJ1_3959_MONOMER or MetaCyc_GJJ1_3963_MONOMER or MetaCyc_GJJ1_4061_MONOMER or MetaCyc_GJJ1_4672_MONOMER or MetaCyc_GJJ1_4686_MONOMER or MetaCyc_GJJ1_4688_MONOMER or MetaCyc_GJJ1_5506_MONOMER or MetaCyc_GJJ1_5690_MONOMER or MetaCyc_GJJ1_5819_MONOMER or MetaCyc_GJJ1_5951_MONOMER or MetaCyc_GJJ1_5964_MONOMER or MetaCyc_GJJ1_6085_MONOMER or MetaCyc_GJJ1_6116_MONOMER or MetaCyc_GJJ1_6395_MONOMER

471. MNXR63797_i, EC 2.3.1.41
   H(+) + a myristoyl-[acp] + malonyl-CoA <-> CoA + CO(2) + a 3-oxo-palmitoyl-[acp]  (intracellular)
   Genes: MetaCyc_GJJ1_9055_MONOMER or MetaCyc_GJJ1_57_MONOMER or MetaCyc_GJJ1_58_MONOMER or MetaCyc_GJJ1_947_MONOMER or MetaCyc_GJJ1_1256_MONOMER or MetaCyc_GJJ1_1425_MONOMER or MetaCyc_GJJ1_1584_MONOMER or MetaCyc_GJJ1_2304_MONOMER or MetaCyc_GJJ1_2516_MONOMER or MetaCyc_GJJ1_2648_MONOMER or MetaCyc_GJJ1_2779_MONOMER or MetaCyc_GJJ1_3944_MONOMER or MetaCyc_GJJ1_3959_MONOMER or MetaCyc_GJJ1_3963_MONOMER or MetaCyc_GJJ1_4061_MONOMER or MetaCyc_GJJ1_4672_MONOMER or MetaCyc_GJJ1_4686_MONOMER or MetaCyc_GJJ1_4688_MONOMER or MetaCyc_GJJ1_5203_MONOMER or MetaCyc_GJJ1_5506_MONOMER or MetaCyc_GJJ1_5690_MONOMER or MetaCyc_GJJ1_5819_MONOMER or MetaCyc_GJJ1_5951_MONOMER or MetaCyc_GJJ1_5964_MONOMER or MetaCyc_GJJ1_6085_MONOMER or MetaCyc_GJJ1_6116_MONOMER or MetaCyc_GJJ1_6395_MONOMER

472. MNXR22038_i
   H(+) + a reduced hydrogenase 3 + CO(2) <-> an oxidized hydrogenase 3 + formate  (intracellular)
   Genes: MetaCyc_GJJ1_411_MONOMER or MetaCyc_GJJ1_2583_MONOMER or MetaCyc_GJJ1_3036_MONOMER

473. MNXR62576_i
   2 H(+) + a reduced hydrogenase 3 <-> an oxidized hydrogenase 3 + H2  (intracellular)
   Genes: MetaCyc_GJJ1_34_MONOMER or MetaCyc_GJJ1_35_MONOMER

474. MNXR3633_i
   H(+) + formate + mycothiol <-> S-formylmycothiol + H2O  (intracellular)

475. S-(hydroxymethyl)mycothiol:NAD+ oxidoreductase, EC 1.1.1.306
   H(+) + NADH(2-) + S-formylmycothiol <-> S-(hydroxymethyl)mycothiol + NAD(+)  (intracellular)
   Genes: MetaCyc_GJJ1_2585_MONOMER

476. MNXR22760_i, EC 1.1.1.306
   formaldehyde + mycothiol <-> S-(hydroxymethyl)mycothiol  (intracellular)

477. MNXR23952_i, EC 1.3.1.9
   H(+) + NADH(2-) + a trans dodec-2-enoyl-[acp] <-> a dodecanoyl-[acp] + NAD(+)  (intracellular)

478. MNXR37884_i, EC 2.3.1.41
   CO(2) + a 3-oxo-myristoyl-[acp] + holo-[acyl-carrier protein] <-> a dodecanoyl-[acp] + a malonyl-[acp]  (intracellular)
   Genes: MetaCyc_GJJ1_9055_MONOMER or MetaCyc_GJJ1_57_MONOMER or MetaCyc_GJJ1_58_MONOMER or MetaCyc_GJJ1_947_MONOMER or MetaCyc_GJJ1_1256_MONOMER or MetaCyc_GJJ1_1425_MONOMER or MetaCyc_GJJ1_1584_MONOMER or MetaCyc_GJJ1_2304_MONOMER or MetaCyc_GJJ1_2516_MONOMER or MetaCyc_GJJ1_2648_MONOMER or MetaCyc_GJJ1_2779_MONOMER or MetaCyc_GJJ1_3944_MONOMER or MetaCyc_GJJ1_3959_MONOMER or MetaCyc_GJJ1_3963_MONOMER or MetaCyc_GJJ1_4061_MONOMER or MetaCyc_GJJ1_4672_MONOMER or MetaCyc_GJJ1_4686_MONOMER or MetaCyc_GJJ1_4688_MONOMER or MetaCyc_GJJ1_5203_MONOMER or MetaCyc_GJJ1_5506_MONOMER or MetaCyc_GJJ1_5690_MONOMER or MetaCyc_GJJ1_5819_MONOMER or MetaCyc_GJJ1_5951_MONOMER or MetaCyc_GJJ1_5964_MONOMER or MetaCyc_GJJ1_6085_MONOMER or MetaCyc_GJJ1_6116_MONOMER or MetaCyc_GJJ1_6395_MONOMER

479. MNXR64090_i, EC 2.3.1.179
   a cis,cis-delta15,33-C52:2-[acp] + a malonyl-[acp] <-> a cis,cis-delta17,35-3-oxo-C54:2-[acp] + CO(2) + holo-[acyl-carrier protein]  (intracellular)
   Genes: MetaCyc_GJJ1_1200_MONOMER

480. MNXR64030_i, EC 2.3.1.179
   a cis,cis-delta3,15-C34:2-[acp] + a malonyl-[acp] <-> a cis,cis-delta5,17-3-oxo-C36:2-[acp] + CO(2) + holo-[acyl-carrier protein]  (intracellular)
   Genes: MetaCyc_GJJ1_1200_MONOMER

481. MNXR64046_i, EC 2.3.1.179
   a cis,cis-delta11,23-C42:2-[acp] + a malonyl-[acp] <-> a cis,cis-delta13,25-3-oxo-C44:2-[acp] + CO(2) + holo-[acyl-carrier protein]  (intracellular)
   Genes: MetaCyc_GJJ1_1200_MONOMER

482. MNXR64060_i, EC 2.3.1.179
   a cis,cis-delta13,25-C44:2-[acp] + a malonyl-[acp] <-> a cis,cis-delta15,27-3-oxo-C46:2-[acp] + CO(2) + holo-[acyl-carrier protein]  (intracellular)
   Genes: MetaCyc_GJJ1_1200_MONOMER

483. MNXR64087_i, EC 2.3.1.179
   a cis,cis-delta17,29-C48:2-[acp] + a malonyl-[acp] <-> a cis,cis-delta19,31-3-oxo-C50:2-[acp] + CO(2) + holo-[acyl-carrier protein]  (intracellular)
   Genes: MetaCyc_GJJ1_1200_MONOMER

484. MNXR64055_i, EC 2.3.1.179
   a cis,cis-delta17,35-C54:2-[acp] + a malonyl-[acp] <-> a cis,cis-delta19,37-3-oxo-C56:2-[acp] + CO(2) + holo-[acyl-carrier protein]  (intracellular)
   Genes: MetaCyc_GJJ1_1200_MONOMER

485. MNXR64023_i, EC 2.3.1.179
   a cis,cis-delta7,19-C38:2-[acp] + a malonyl-[acp] <-> a cis,cis-delta9,21-3-oxo-C40:2-[acp] + CO(2) + holo-[acyl-carrier protein]  (intracellular)
   Genes: MetaCyc_GJJ1_1200_MONOMER

486. MNXR37414_i, EC 2.3.1.47
   H(+) + a pimelyl-[acp] + L-alanine zwitterion <-> 8-amino-7-oxononanoic acid zwitterion + CO(2) + holo-[acyl-carrier protein]  (intracellular)
   Genes: MetaCyc_GJJ1_1053_MONOMER

487. MNXR37881_i, EC 2.3.1.41
   CO(2) + a 3-oxo-octanoyl-[acp] + holo-[acyl-carrier protein] <-> a malonyl-[acp] + a hexanoyl-[acp]  (intracellular)
   Genes: MetaCyc_GJJ1_57_MONOMER or MetaCyc_GJJ1_58_MONOMER or MetaCyc_GJJ1_1256_MONOMER or MetaCyc_GJJ1_5203_MONOMER

488. MNXR19386_i, EC 2.3.1.180
   CoA + CO(2) + an acetoacetyl-[acp] <-> acetyl-CoA(4-) + a malonyl-[acp]  (intracellular)
   Genes: MetaCyc_GJJ1_2211_MONOMER

489. MNXR37931_i
   a cis-Δ3-decenoyl-[acp] + a malonyl-[acp] <-> a 3-oxo-cis-Δ5-dodecenoyl-[acp] + CO(2) + holo-[acyl-carrier protein]  (intracellular)
   Genes: MetaCyc_GJJ1_2211_MONOMER

490. MNXR37882_i, EC 2.3.1.41
   CO(2) + a 3-oxo-decanoyl-[acp] + holo-[acyl-carrier protein] <-> an octanoyl-[acp] + a malonyl-[acp]  (intracellular)
   Genes: MetaCyc_GJJ1_57_MONOMER or MetaCyc_GJJ1_58_MONOMER or MetaCyc_GJJ1_1256_MONOMER or MetaCyc_GJJ1_5203_MONOMER

491. MNXR23950_i, EC 1.3.1.9
   H(+) + NADH(2-) + a trans oct-2-enoyl-[acp] <-> an octanoyl-[acp] + NAD(+)  (intracellular)

492. MNXR23869_i, EC 1.3.1.39
   H(+) + NADPH + a trans oct-2-enoyl-[acp] <-> NADP(+) + an octanoyl-[acp]  (intracellular)

493. MNXR63794_i, EC 2.3.1.41
   H(+) + an octanoyl-[acp] + malonyl-CoA <-> CoA + CO(2) + a 3-oxo-decanoyl-[acp]  (intracellular)
   Genes: MetaCyc_GJJ1_9055_MONOMER or MetaCyc_GJJ1_57_MONOMER or MetaCyc_GJJ1_58_MONOMER or MetaCyc_GJJ1_947_MONOMER or MetaCyc_GJJ1_1256_MONOMER or MetaCyc_GJJ1_1425_MONOMER or MetaCyc_GJJ1_1584_MONOMER or MetaCyc_GJJ1_2304_MONOMER or MetaCyc_GJJ1_2516_MONOMER or MetaCyc_GJJ1_2648_MONOMER or MetaCyc_GJJ1_2779_MONOMER or MetaCyc_GJJ1_3944_MONOMER or MetaCyc_GJJ1_3959_MONOMER or MetaCyc_GJJ1_3963_MONOMER or MetaCyc_GJJ1_4061_MONOMER or MetaCyc_GJJ1_4672_MONOMER or MetaCyc_GJJ1_4686_MONOMER or MetaCyc_GJJ1_4688_MONOMER or MetaCyc_GJJ1_5203_MONOMER or MetaCyc_GJJ1_5506_MONOMER or MetaCyc_GJJ1_5690_MONOMER or MetaCyc_GJJ1_5819_MONOMER or MetaCyc_GJJ1_5951_MONOMER or MetaCyc_GJJ1_5964_MONOMER or MetaCyc_GJJ1_6085_MONOMER or MetaCyc_GJJ1_6116_MONOMER or MetaCyc_GJJ1_6395_MONOMER

494. MNXR61940_i, EC 2.3.1.94
   12 H(+) + 6 NADPH + propanoyl-CoA + 6 (S)-methylmalonyl-CoA <-> 7 CoA + 6 CO(2) + H2O + 6-deoxyerythronolide B + 6 NADP(+)  (intracellular)
   Genes: MetaCyc_GJJ1_4062_MONOMER

495. MNXR22425_i, EC 1.14.13.-
   H2O + NADP(+) + erythronolide B <-> H(+) + 6-deoxyerythronolide B + dioxygen + NADPH  (intracellular)

496. MNXR62280_i, EC 1.4.3.4
   H2O + dioxygen + 5-MeOT <-> NH4(+) + hydrogen peroxide + 5-methoxyindoleacetaldehyde  (intracellular)
   Genes: MetaCyc_GJJ1_7755_MONOMER or MetaCyc_GJJ1_2606_MONOMER or MetaCyc_GJJ1_2832_MONOMER or MetaCyc_GJJ1_5594_MONOMER or MetaCyc_GJJ1_1768_MONOMER or MetaCyc_GJJ1_5704_MONOMER

497. R07641, EC 6.3.4.16, 6.3.5.5
   2 H(+) + carbamoyl phosphate(2-) + 2 ADP + phosphate <-> NH4(+) + 2 ATP + bicarbonate  (intracellular)
   Genes: MetaCyc_GJJ1_7147_MONOMER or MetaCyc_GJJ1_7148_MONOMER

498. MNXR20175_i, EC 6.3.4.14
   H(+) + a carboxylated-biotinylated [BCCP dimer] + ADP + phosphate <-> ATP + bicarbonate + a biotinylated [BCCP dimer]  (intracellular)
   Genes: MetaCyc_GJJ1_8828_MONOMER or MetaCyc_GJJ1_8200_MONOMER or MetaCyc_GJJ1_4219_MONOMER or MetaCyc_GJJ1_6093_MONOMER